EMBL GEMs Enterococcus mundtii QU 25 QU25: Methylglyoxal Metabolism
Organism: Enterococcus mundtii QU 25 QU25
5 reactions and 7 genes.
The model file names no subsystems; reactions are grouped by the subsystem or pathway that their identifiers have in BiGG, VMH, KEGG or MetaCyc, so a group may be only a fragment of its pathway.

1. Lacaldehyde reductase (R-propane-1,2-diol forming), EC 1.1.1.77
   H+ + D-Lactaldehyde + Nicotinamide adenine dinucleotide - reduced <-> (R)-Propane-1,2-diol + Nicotinamide adenine dinucleotide  (cytosol)
   Genes: WP_023519044.1

2. Methylglyoxal synthase, EC 4.2.3.3
   Dihydroxyacetone phosphate -> Methylglyoxal + Phosphate  (cytosol)
   Genes: WP_023519225.1 (can also be spontaneous)

3. Aldose reductase (methylglyoxal), EC 1.1.1.-
   H+ + Methylglyoxal + Nicotinamide adenine dinucleotide phosphate - reduced -> Acetol + Nicotinamide adenine dinucleotide phosphate  (cytosol)
   Genes: WP_023519008.1 or WP_023520016.1

4. Lactoylglutathione lyase, EC 4.4.1.5
   Reduced glutathione + Methylglyoxal -> (R)-S-Lactoylglutathione  (cytosol)
   Genes: gloA2 or WP_010734851.1

5. Hydroxyacylglutathione hydrolase, EC 3.1.2.6
   H2O + (R)-S-Lactoylglutathione -> Reduced glutathione + H+ + D-Lactate  (cytosol)
   Genes: EM4838_RS05730

Genes: WP_023519008.1, WP_023520016.1, EM4838_RS05730, WP_023519044.1, gloA2, WP_010734851.1, WP_023519225.1